A KEGG organism pathway
Organism: Pseudomonas mucidolens (Prokaryotes > Bacteria > other Gammaproteobacteria > Pseudomonas) (part 7 of 10)
Derived from the reference map by orthology, which does not show that the pathway is active here.

[Further reactions]
  L-Threonine <=> 2-Oxobutanoate. L-Threonine <=> 2-Oxobutanoate + Ammonia (R00996, EC 4.3.1.19). Catalysed by threonine dehydratase: tdcB_1, ilvA_1, tdcB_2, ilvA_2.
  7,8-Dihydroneopterin 3'-triphosphate <=> 6-Pyruvoyltetrahydropterin. 7,8-Dihydroneopterin 3'-triphosphate <=> 6-Pyruvoyltetrahydropterin + Triphosphate (R04286, EC 4.2.3.12). Catalysed by 6-pyruvoyltetrahydropterin/6-carboxytetrahydropterin synthase: queD.
  Ammonia <=> L-Glutamine. ATP + L-Glutamate + Ammonia <=> ADP + Orthophosphate + L-Glutamine (R00253, EC 6.3.1.2). Catalysed by glutamine synthetase: glnA_1 (NCTC8068_00355), puuA_1 (NCTC8068_01391), glnA_2 (NCTC8068_03217), puuA_2 (NCTC8068_03270), puuA_3 (NCTC8068_05141), puuA_4 (NCTC8068_05144).
  Propanoyl-CoA <=> Propenoyl-CoA. Electron-transferring flavoprotein + Propanoyl-CoA <=> Reduced electron-transferring flavoprotein + Propenoyl-CoA (R04432, EC 1.3.8.1). Catalysed by butyryl-CoA dehydrogenase: NCTC8068_02307.
  3-Oxopropanoate <=> Acetyl-CoA. 3-Oxopropanoate + CoA + NAD+ <=> Acetyl-CoA + CO2 + NADH + H+ (R00705, EC 1.2.1.18, 1.2.1.27). Catalysed by malonate-semialdehyde dehydrogenase (acetylating) / methylmalonate-semialdehyde dehydrogenase: mmsA_1 (NCTC8068_00662), mmsA_2 (NCTC8068_00675), mmsA_3 (NCTC8068_02117), mmsA_4 (NCTC8068_02988).
  3-Oxopropanoate <=> Acetyl-CoA. 3-Oxopropanoate + CoA + NADP+ <=> Acetyl-CoA + CO2 + NADPH + H+ (R00706, EC 1.2.1.18). Catalysed by malonate-semialdehyde dehydrogenase (acetylating) / methylmalonate-semialdehyde dehydrogenase: mmsA_1, mmsA_2, mmsA_3, mmsA_4.
  5-Carboxymethyl-2-hydroxymuconate <=> 5-Carboxy-2-oxohept-3-enedioate (R04379, EC 5.3.3.10). Catalysed by 5-carboxymethyl-2-hydroxymuconate isomerase: NCTC8068_02352.
  Uracil <=> (Z)-3-Ureidoacrylate peracid. Uracil + Reduced FMN + Oxygen <=> (Z)-3-Ureidoacrylate peracid + FMN (R09936, EC 1.14.99.46). Catalysed by flavin reductase: rutF (NCTC8068_03336).
  3-Aminopropanal <=> beta-Alanine. 3-Aminopropanal + NAD+ + H2O <=> beta-Alanine + NADH + H+ (R00904, EC 1.2.1.3). Catalysed by aldehyde dehydrogenase (NAD+): NCTC8068_02118.
  8-Amino-7-(carboxyamino)nonanoate <=> Dethiobiotin. 8-Amino-7-(carboxyamino)nonanoate + ATP <=> Dethiobiotin + ADP + Orthophosphate (R12934, EC 6.3.3.3). Catalysed by dethiobiotin synthetase: bioD.
  CDP-4-dehydro-6-deoxy-D-glucose <=> CDP-4-dehydro-3,6-dideoxy-D-glucose. CDP-4-dehydro-3,6-dideoxy-D-glucose + NAD+ + H2O <=> CDP-4-dehydro-6-deoxy-D-glucose + NADH + H+ (R03391, EC 1.17.1.1). Catalysed by CDP-4-dehydro-6-deoxyglucose reductase, E3: ascD (NCTC8068_05182).
  CDP-4-dehydro-6-deoxy-D-glucose <=> CDP-4-dehydro-3,6-dideoxy-D-glucose. CDP-4-dehydro-3,6-dideoxy-D-glucose + NADP+ + H2O <=> CDP-4-dehydro-6-deoxy-D-glucose + NADPH + H+ (R03392, EC 1.17.1.1). Catalysed by CDP-4-dehydro-6-deoxyglucose reductase, E3: ascD.
  1D-myo-Inositol 3-phosphate <=> myo-Inositol. 1D-myo-Inositol 3-phosphate + H2O <=> myo-Inositol + Orthophosphate (R01187, EC 3.1.3.25). Catalysed by myo-inositol-1(or 4)-monophosphatase: suhB (NCTC8068_01049).
  L-Arginine <=> Agmatine. L-Arginine <=> Agmatine + CO2 (R00566, EC 4.1.1.19). Catalysed by arginine decarboxylase: adiA (NCTC8068_02692); arginine decarboxylase: speA (NCTC8068_00627).
  N4-Acetylaminobutanal <=> 4-Acetamidobutanoate. N4-Acetylaminobutanal + NAD+ + H2O <=> 4-Acetamidobutanoate + NADH + H+ (R05050, EC 1.2.1.3). Catalysed by aldehyde dehydrogenase (NAD+): NCTC8068_02118.
  (S)-Malate <=> Pyruvate + CO2. (S)-Malate + NADP+ <=> Pyruvate + CO2 + NADPH + H+ (R00216, EC 1.1.1.40). Catalysed by malate dehydrogenase (oxaloacetate-decarboxylating)(NADP+): maeB (NCTC8068_00413).
  sn-Glycerol 3-phosphate <=> 1-Acyl-sn-glycerol 3-phosphate. sn-Glycerol 3-phosphate + Acyl-CoA <=> 1-Acyl-sn-glycerol 3-phosphate + CoA (R00851, EC 2.3.1.15). Catalysed by glycerol-3-phosphate O-acyltransferase: plsB (NCTC8068_01166).
  1-Acyl-sn-glycerol 3-phosphate <=> Phosphatidate. Phosphatidate + CoA <=> 1-Acyl-sn-glycerol 3-phosphate + Acyl-CoA (R02241, EC 2.3.1.51). Catalysed by 1-acyl-sn-glycerol-3-phosphate acyltransferase: plsC_1 (NCTC8068_00009), plsC_2 (NCTC8068_01507).
  (S)-1-Pyrroline-5-carboxylate <=> L-Proline. L-Proline + NAD+ <=> (S)-1-Pyrroline-5-carboxylate + NADH + H+ (R01248, EC 1.5.1.2). Catalysed by pyrroline-5-carboxylate reductase: proC_1, proC_3.
  N6-Hydroxy-L-lysine <=> N6-Acetyl-N6-hydroxy-L-lysine. Acetyl-CoA + N6-Hydroxy-L-lysine <=> CoA + N6-Acetyl-N6-hydroxy-L-lysine (R03168, EC 2.3.1.102). Catalysed by acetyl CoA:N6-hydroxylysine acetyl transferase: pvdYII (NCTC8068_01880).
  3-(Methylthio)propanoyl-CoA <=> 3-(Methylthio)acryloyl-CoA. 3-(Methylthio)propanoyl-CoA + Acceptor <=> 3-(Methylthio)acryloyl-CoA + Reduced acceptor (R11130, EC 1.3.99.41). Catalysed by 3-(methylsulfanyl)propanoyl-CoA dehydrogenase: NCTC8068_04907, NCTC8068_04908, NCTC8068_04910.
  Prephenate <=> 3-(4-Hydroxyphenyl)pyruvate. Prephenate + NAD+ <=> 3-(4-Hydroxyphenyl)pyruvate + CO2 + NADH + H+ (R01728, EC 1.3.1.12). Catalysed by cyclohexadieny/prephenate dehydrogenase / 3-phosphoshikimate 1-carboxyvinyltransferase: aroA_1.
  4-Aminobutanoate <=> Succinate semialdehyde. 4-Aminobutanoate + 2-Oxoglutarate <=> Succinate semialdehyde + L-Glutamate (R01648, EC 2.6.1.19). Catalysed by 5-aminovalerate/4-aminobutyrate aminotransferase: gabT_1.
  Succinate semialdehyde <=> Succinate. Succinate semialdehyde + NAD+ + H2O <=> Succinate + NADH + H+ (R00713, EC 1.2.1.16, 1.2.1.24). Catalysed by succinate-semialdehyde dehydrogenase / glutarate-semialdehyde dehydrogenase: gabD1, gabD_1, gabD_2; succinate-semialdehyde dehydrogenase: yneI (NCTC8068_03480).
  Succinate semialdehyde <=> Succinate. Succinate semialdehyde + NADP+ + H2O <=> Succinate + NADPH + H+ (R00714, EC 1.2.1.16, 1.2.1.79). Catalysed by succinate-semialdehyde dehydrogenase / glutarate-semialdehyde dehydrogenase: gabD1, gabD_1, gabD_2; succinate-semialdehyde dehydrogenase: yneI.
  Siroheme <=> 12,18-Didecarboxysiroheme. Siroheme <=> 12,18-Didecarboxysiroheme + 2 CO2 (R12000, EC 4.1.1.111). Catalysed by siroheme decarboxylase: NCTC8068_02864, NCTC8068_02865, NCTC8068_02866, nirH (NCTC8068_02867).
  L-Ornithine <=> D-Ornithine (R00672, EC 5.1.1.10). Catalysed by amino-acid racemase: ygeA.
  L-Arogenate <=> L-Phenylalanine. L-Arogenate <=> L-Phenylalanine + H2O + CO2 (R00691, EC 4.2.1.51, 4.2.1.91). Catalysed by cyclohexadienyl dehydratase: pheC; chorismate mutase / prephenate dehydratase: pheA.
  L-Ornithine <=> Putrescine. L-Ornithine <=> Putrescine + CO2 (R00670, EC 4.1.1.17). Catalysed by ornithine decarboxylase: ldc (NCTC8068_04485).
  Nitrate <=> Nitrite. Nitrate + Hydroquinone <=> Nitrite + Quinone + H2O (R09497, EC 1.7.5.1). Catalysed by nitrate reductase / nitrite oxidoreductase, alpha subunit: narG; nitrate reductase / nitrite oxidoreductase, beta subunit: narY; nitrate reductase gamma subunit: narI.
  D-Arginine <=> 5-Guanidino-2-oxopentanoate. D-Arginine + Acceptor + H2O <=> 5-Guanidino-2-oxopentanoate + Ammonia + Reduced acceptor (R11018, EC 1.4.99.6). Catalysed by D-arginine dehydrogenase: NCTC8068_02435, NCTC8068_04313.
  Hexadecanoic acid <=> Palmitoyl-CoA. ATP + Hexadecanoic acid + CoA <=> AMP + Palmitoyl-CoA + Diphosphate (R01280, EC 6.2.1.3). Catalysed by long-chain-fatty-acid---CoA ligase: fadD_1 (NCTC8068_02794), NCTC8068_03695, fadD1 (NCTC8068_04008), fadD_3 (NCTC8068_04009).
  Ubiquinone + NADH + H+ => Ubiquinol + NAD+. Ubiquinone + NADH + H+ + 4 H+ <=> Ubiquinol + NAD+ + 4 H+ (R11945, EC 7.1.1.2). Catalysed by NADH-quinone oxidoreductase subunit A: ndhC (NCTC8068_03072); NADH-quinone oxidoreductase subunit B: nuoB (NCTC8068_03073); NADH-quinone oxidoreductase subunit E: nuoE (NCTC8068_03075); NADH-quinone oxidoreductase subunit F: nuoF (NCTC8068_03076); NADH-quinone oxidoreductase subunit G: nuoG (NCTC8068_03077); NADH-quinone oxidoreductase subunit H: nuoH (NCTC8068_03078); NADH-quinone oxidoreductase subunit I: nuoI (NCTC8068_03079); NADH-quinone oxidoreductase subunit J: nuoJ (NCTC8068_03080); NADH-quinone oxidoreductase subunit K: nuoK (NCTC8068_03081); NADH-quinone oxidoreductase subunit L: nuoL (NCTC8068_03082); NADH-quinone oxidoreductase subunit M: nuoM (NCTC8068_03083); NADH-quinone oxidoreductase subunit N: nuoN (NCTC8068_03084); NADH-quinone oxidoreductase subunit C/D: nuoD (NCTC8068_03074).
  D-Ribose 5-phosphate <=> 5-Phospho-alpha-D-ribose 1-diphosphate. ATP + D-Ribose 5-phosphate <=> AMP + 5-Phospho-alpha-D-ribose 1-diphosphate (R01049, EC 2.7.6.1). Catalysed by ribose-phosphate pyrophosphokinase: prs (NCTC8068_00917).
  Thiosulfate <=> Sulfate. Thiosulfate + 5 H2O + 8 Ferricytochrome c <=> 2 Sulfate + 8 Ferrocytochrome c + 10 H+ (R10151). Catalysed by sulfur-oxidizing protein SoxY: NCTC8068_03186.
  2-Oxoadipate <=> Glutaryl-CoA. 2-Oxoadipate + CoA + NAD+ <=> Glutaryl-CoA + CO2 + NADH + H+ (R01933, EC 1.2.1.-). Catalysed by dihydrolipoyl dehydrogenase: bkdC, lpdG; 2-oxoglutarate dehydrogenase E2 component (dihydrolipoamide succinyltransferase): sucB.
  3-Dehydroshikimate <=> 3,4-Dihydroxybenzoate. 3-Dehydroshikimate <=> 3,4-Dihydroxybenzoate + H2O (R01627, EC 4.2.1.118). Catalysed by 3-dehydroshikimate dehydratase: lly (NCTC8068_04583).
  Malonyl-[acyl-carrier protein] + Hexadecanoyl-[acp] <=> 3-Oxostearoyl-[acp]. Hexadecanoyl-[acp] + Malonyl-[acyl-carrier protein] <=> 3-Oxostearoyl-[acp] + Acyl-carrier protein + CO2 (R07762, EC 2.3.1.179, 2.3.1.41). Catalysed by 3-oxoacyl-[acyl-carrier-protein] synthase I: fabF_2, fabB; 3-oxoacyl-[acyl-carrier-protein] synthase II: fabF_1, fabF_3, fabF_4.
  3-Oxostearoyl-[acp] <=> (3R)-3-Hydroxyoctadecanoyl-[acyl-carrier protein]. 3-Oxostearoyl-[acp] + NADPH + H+ <=> (3R)-3-Hydroxyoctadecanoyl-[acyl-carrier protein] + NADP+ (R07763, EC 1.1.1.100). Catalysed by 3-oxoacyl-[acyl-carrier protein] reductase: fabG_1, fabG_4, fabG_5, fabG_6, fabG_7, fabG_14, fabG_15, fabG_17, fabG_20, fabG_24, NCTC8068_04274.
  (3R)-3-Hydroxyoctadecanoyl-[acyl-carrier protein] <=> (2E)-Octadecenoyl-[acp]. (3R)-3-Hydroxyoctadecanoyl-[acyl-carrier protein] <=> (2E)-Octadecenoyl-[acp] + H2O (R07764, EC 2.3.1.-, 4.2.1.-). Catalysed by 3-hydroxyacyl-[acyl-carrier-protein] dehydratase: fabZ.
  Retinol <=> Retinal. Retinol + NAD+ <=> Retinal + NADH + H+ (R02124, EC 1.1.1.1). Catalysed by alcohol dehydrogenase: NCTC8068_02078, adh (NCTC8068_02441), flhA_1 (NCTC8068_03395); S-(hydroxymethyl)glutathione dehydrogenase / alcohol dehydrogenase: frmA (NCTC8068_01207); alcohol dehydrogenase, propanol-preferring: NCTC8068_02115.
  CoA <=> Acyl-carrier protein. CoA + Apo-[acyl-carrier protein] <=> Adenosine 3',5'-bisphosphate + Acyl-carrier protein (R01625, EC 2.7.8.7). Catalysed by enterobactin synthetase component D / holo-[acyl-carrier protein] synthase: NCTC8068_03893.
  Acyl-carrier protein <=> Pantetheine 4'-phosphate. Acyl-carrier protein + H2O <=> Pantetheine 4'-phosphate + Apo-[acyl-carrier protein] (R01623, EC 3.1.4.14). Catalysed by acyl carrier protein phosphodiesterase: acpH (NCTC8068_01284).
  Pantetheine 4'-phosphate <=> Dephospho-CoA. Dephospho-CoA + H2O <=> Pantetheine 4'-phosphate + AMP (R03036, EC 3.6.1.9). Catalysed by nucleoside triphosphate diphosphatase: mazG (NCTC8068_03863).
  Acetoacetyl-CoA <=> Acetoacetate. Succinyl-CoA + Acetoacetate <=> Succinate + Acetoacetyl-CoA (R00410, EC 2.8.3.5). Catalysed by 3-oxoacid CoA-transferase subunit A: scoA (NCTC8068_03227); 3-oxoacid CoA-transferase subunit B: scoB (NCTC8068_03228).
  Acetoacetyl-CoA <=> Acetoacetate. ATP + Acetoacetate + CoA <=> AMP + Diphosphate + Acetoacetyl-CoA (R01357, EC 6.2.1.16). Catalysed by acetoacetyl-CoA synthetase: bdhA (NCTC8068_02005).
  Acetoacetyl-CoA <=> (S)-3-Hydroxybutanoyl-CoA. (S)-3-Hydroxybutanoyl-CoA + NADP+ <=> Acetoacetyl-CoA + NADPH + H+ (R01976, EC 1.1.1.157). Catalysed by 3-hydroxybutyryl-CoA dehydrogenase: paaH_1.
  (S)-3-Hydroxybutanoyl-CoA <=> (R)-3-Hydroxybutanoyl-CoA (R03276, EC 5.1.2.3). Catalysed by 3-hydroxyacyl-CoA dehydrogenase / enoyl-CoA hydratase / 3-hydroxybutyryl-CoA epimerase: fadJ; 3-hydroxyacyl-CoA dehydrogenase / enoyl-CoA hydratase / 3-hydroxybutyryl-CoA epimerase / enoyl-CoA isomerase: fadB.
  (R)-3-Hydroxybutanoyl-CoA <=> Poly-beta-hydroxybutyrate. n (R)-3-Hydroxybutanoyl-CoA <=> Poly-beta-hydroxybutyrate + n CoA (R04254, EC 2.3.1.304). Catalysed by poly[(R)-3-hydroxyalkanoate] polymerase subunit PhaC: phaC (NCTC8068_00402), phbC (NCTC8068_00404).
  Crotonoyl-CoA <=> Butanoyl-CoA. Butanoyl-CoA + NAD+ <=> Crotonoyl-CoA + NADH + H+ (R01171, EC 1.3.1.44). Catalysed by enoyl-[acyl-carrier protein] reductase / trans-2-enoyl-CoA reductase (NAD+): NCTC8068_03521.
  3-Oxopropanoate <=> beta-Alanine. L-Alanine + 3-Oxopropanoate <=> Pyruvate + beta-Alanine (R00907, EC 2.6.1.18). Catalysed by beta-alanine--pyruvate transaminase: NCTC8068_00660.
  Propanoyl-CoA <=> Propanoyl phosphate. Propanoyl-CoA + Orthophosphate <=> Propanoyl phosphate + CoA (R00921, EC 2.3.1.8). Catalysed by phosphate acetyltransferase: pta.
  Propanoyl-CoA <=> 2-Methylacetoacetyl-CoA. Propanoyl-CoA + Acetyl-CoA <=> CoA + 2-Methylacetoacetyl-CoA (R00927, EC 2.3.1.16). Catalysed by acetyl-CoA acyltransferase: fadA_2, fadA4.
  Propanoyl-CoA <=> Enzyme N6-(S-propyldihydrolipoyl)lysine. Propanoyl-CoA + Enzyme N6-(dihydrolipoyl)lysine <=> CoA + Enzyme N6-(S-propyldihydrolipoyl)lysine (R10998, EC 2.3.1.168). Catalysed by 2-oxoisovalerate dehydrogenase E2 component (dihydrolipoyl transacylase): bkdB.
  2,5-Dichloro-4-oxohex-2-enedioate <=> 2,5-Dichloro-carboxymethylenebut-2-en-4-olide. 2,5-Dichloro-carboxymethylenebut-2-en-4-olide + H2O <=> 2,5-Dichloro-4-oxohex-2-enedioate (R06835, EC 3.1.1.45). Catalysed by carboxymethylenebutenolidase: clcD_1 (NCTC8068_02745), clcD_2 (NCTC8068_03319).
  Fumarate <=> L-Aspartate. L-Aspartate <=> Fumarate + Ammonia (R00490, EC 4.3.1.1). Catalysed by aspartate ammonia-lyase: aspA (NCTC8068_05339).
  L-Glutamate <=> L-Glutamine. L-Glutamine + H2O <=> L-Glutamate + Ammonia (R00256, EC 3.5.1.2, 3.5.1.38, 6.3.5.5). Catalysed by glutaminase: glsA (NCTC8068_02902); carbamoyl-phosphate synthase large subunit: carB; glutamin-(asparagin-)ase: ansB (NCTC8068_03428).
  2-Oxoglutaramate <=> 2-Oxoglutarate. 2-Oxoglutaramate + H2O <=> 2-Oxoglutarate + Ammonia (R00269, EC 3.5.1.3). Catalysed by omega-amidase: ramA_1 (NCTC8068_01070).
  L-Glutamate <=> D-Glutamate (R00260, EC 5.1.1.3). Catalysed by glutamate racemase: murI (NCTC8068_00926).
  2-Oxoglutarate <=> L-Glutamate. 2 L-Glutamate + NADP+ <=> L-Glutamine + 2-Oxoglutarate + NADPH + H+ (R00114, EC 1.4.1.13). Catalysed by glutamate synthase (NADPH) large chain: gltB_1; glutamate synthase (NADPH) small chain: gltD.
  L-Glutamate <=> (S)-1-Pyrroline-5-carboxylate. (S)-1-Pyrroline-5-carboxylate + NAD+ + 2 H2O <=> L-Glutamate + NADH + H+ (R00707, EC 1.2.1.88). Catalysed by RHH-type transcriptional regulator, proline utilization regulon repressor / proline dehydrogenase / delta 1-pyrroline-5-carboxylate dehydrogenase: putA.
  2-Oxoglutarate <=> L-Glutamate. L-Glutamate + NAD+ + H2O <=> 2-Oxoglutarate + Ammonia + NADH + H+ (R00243, EC 1.4.1.2). Catalysed by glutamate dehydrogenase: gdhB (NCTC8068_02770).
  Glyoxylate <=> 2-Hydroxy-3-oxopropanoate. 2 Glyoxylate <=> 2-Hydroxy-3-oxopropanoate + CO2 (R00013, EC 4.1.1.47). Catalysed by tartronate-semialdehyde synthase: gcl (NCTC8068_03740).
  Glyoxylate <=> Glycolate. Glycolate + NADP+ <=> Glyoxylate + NADPH + H+ (R00465, EC 1.1.1.79). Catalysed by glyoxylate/hydroxypyruvate/2-ketogluconate reductase: tkrA_2.
  (4R)-4-Hydroxy-2-oxoglutarate <=> L-erythro-4-Hydroxyglutamate. L-erythro-4-Hydroxyglutamate + 2-Oxoglutarate <=> (4R)-4-Hydroxy-2-oxoglutarate + L-Glutamate (R05052, EC 2.6.1.1). Catalysed by aspartate aminotransferase: aspC_2.
  L-erythro-4-Hydroxyglutamate <=> L-1-Pyrroline-3-hydroxy-5-carboxylate. L-1-Pyrroline-3-hydroxy-5-carboxylate + NAD+ + 2 H2O <=> L-erythro-4-Hydroxyglutamate + NADH + H+ (R04444, EC 1.2.1.88). Catalysed by RHH-type transcriptional regulator, proline utilization regulon repressor / proline dehydrogenase / delta 1-pyrroline-5-carboxylate dehydrogenase: putA.
  L-erythro-4-Hydroxyglutamate <=> L-1-Pyrroline-3-hydroxy-5-carboxylate. L-1-Pyrroline-3-hydroxy-5-carboxylate + NADP+ + 2 H2O <=> L-erythro-4-Hydroxyglutamate + NADPH + H+ (R04445, EC 1.2.1.88). Catalysed by RHH-type transcriptional regulator, proline utilization regulon repressor / proline dehydrogenase / delta 1-pyrroline-5-carboxylate dehydrogenase: putA.
  L-erythro-4-Hydroxyglutamate <=> L-4-Hydroxyglutamate semialdehyde. L-erythro-4-Hydroxyglutamate + NADH + H+ <=> L-4-Hydroxyglutamate semialdehyde + NAD+ + H2O (R05051, EC 1.2.1.88). Catalysed by RHH-type transcriptional regulator, proline utilization regulon repressor / proline dehydrogenase / delta 1-pyrroline-5-carboxylate dehydrogenase: putA.
  Glyoxylate <=> Glycolate. Glycolate + Acceptor <=> Glyoxylate + Reduced acceptor (R00476, EC 1.1.99.14). Catalysed by glycolate dehydrogenase FAD-linked subunit: NCTC8068_03485; glycolate dehydrogenase FAD-binding subunit: glcE; glycolate dehydrogenase iron-sulfur subunit: lutA.
  Glycolaldehyde <=> Glycolate. Glycolaldehyde + NAD+ + H2O <=> Glycolate + NADH + H+ (R01333, EC 1.2.1.21). Catalysed by lactaldehyde dehydrogenase / glycolaldehyde dehydrogenase: aldA_2 (NCTC8068_02520).
  Pyridoxine <=> Pyridoxine phosphate. ATP + Pyridoxine <=> ADP + Pyridoxine phosphate (R01909, EC 2.7.1.35). Catalysed by pyridoxine kinase: pdxY (NCTC8068_05387).
  Hydroxypyruvate <=> 2-Hydroxy-3-oxopropanoate (R01394, EC 5.3.1.22). Catalysed by hydroxypyruvate isomerase: hyi (NCTC8068_03741).
  Glycine <=> L-Threonine. L-Threonine <=> Glycine + Acetaldehyde (R00751, EC 4.1.2.48). Catalysed by threonine aldolase: ltaE_1 (NCTC8068_03945), ltaE_2 (NCTC8068_04950).
  Ammonia <=> Hydroxylamine. Ammonia + NAD+ + H2O <=> Hydroxylamine + NADH + H+ (R00143, EC 1.7.99.1). Catalysed by nitrite reductase (NO-forming) / hydroxylamine reductase: nirS_1.
  Pyruvate <=> (S)-Lactate. (S)-Lactate + 2 Ferricytochrome c <=> Pyruvate + 2 Ferrocytochrome c + 2 H+ (R00196, EC 1.1.2.3). Catalysed by L-lactate dehydrogenase (cytochrome): lldD (NCTC8068_04071).
  Acetate <=> Acetyl adenylate. ATP + Acetate <=> Diphosphate + Acetyl adenylate (R00316, EC 6.2.1.1). Catalysed by acetyl-CoA synthetase: acsA_2, acs, acsA_1.
  Acetyl adenylate <=> Acetyl-CoA. Acetyl adenylate + CoA <=> AMP + Acetyl-CoA (R00236, EC 6.2.1.1). Catalysed by acetyl-CoA synthetase: acsA_2, acs, acsA_1.
  Acetaldehyde <=> Acetate. Acetaldehyde + NAD+ + H2O <=> Acetate + NADH + H+ (R00710, EC 1.2.1.3). Catalysed by aldehyde dehydrogenase (NAD+): NCTC8068_02118.
  Acetaldehyde <=> Acetate. Acetaldehyde + NADP+ + H2O <=> Acetate + NADPH + H+ (R00711, EC 1.2.1.-). Catalysed by aldehyde dehydrogenase: aldB_1 (NCTC8068_03184), aldB_2 (NCTC8068_04661).
  Acetaldehyde <=> Phosphonoacetaldehyde. Phosphonoacetaldehyde + H2O <=> Acetaldehyde + Orthophosphate (R00747, EC 3.11.1.1). Catalysed by phosphonoacetaldehyde hydrolase: phnX2 (NCTC8068_00854), phnX_1 (NCTC8068_03137).
  D-Ribose 1,5-bisphosphate <=> 5-Phospho-alpha-D-ribose 1-diphosphate. D-Ribose 1,5-bisphosphate + ATP <=> 5-Phospho-alpha-D-ribose 1-diphosphate + ADP (R06836, EC 2.7.4.23). Catalysed by ribose 1,5-bisphosphokinase: phnN (NCTC8068_03749).
  Methylglyoxal <=> Pyruvate. Methylglyoxal + NAD+ + H2O <=> Pyruvate + NADH + H+ (R00203, EC 1.2.1.22). Catalysed by lactaldehyde dehydrogenase / glycolaldehyde dehydrogenase: aldA_2.
  Pyruvate <=> Acetyl-CoA. Pyruvate + CoA + NAD+ <=> Acetyl-CoA + CO2 + NADH + H+ (R00209, EC 1.2.1.104). Catalysed by pyruvate dehydrogenase E1 component: aceE (NCTC8068_00467); dihydrolipoyl dehydrogenase: bkdC, lpdG; pyruvate dehydrogenase E2 component (dihydrolipoyllysine-residue acetyltransferase): aceF (NCTC8068_00466).
  Pyruvate <=> (R)-Lactate. (R)-Lactate + Acceptor <=> Pyruvate + Reduced acceptor (R00297, EC 1.1.99.6). Catalysed by D-lactate dehydrogenase: NCTC8068_00745.
  Pyruvate <=> (R)-Lactate. (R)-Lactate + NAD+ <=> Pyruvate + NADH + H+ (R00704, EC 1.1.1.28). Catalysed by D-lactate dehydrogenase: ldhA (NCTC8068_01435).
  Pyruvate <=> L-Cysteine. L-Cysteine + H2O <=> Hydrogen sulfide + Pyruvate + Ammonia (R00782, EC 4.4.1.13). Catalysed by cysteine-S-conjugate beta-lyase: patB.
  L-Cystine <=> Thiocysteine. L-Cystine + H2O <=> Pyruvate + Ammonia + Thiocysteine (R02408, EC 4.4.1.13). Catalysed by cysteine-S-conjugate beta-lyase: patB.
  L-Cysteate <=> 3-Sulfopyruvate. L-Cysteate + 2-Oxoglutarate <=> 3-Sulfopyruvate + L-Glutamate (R02433, EC 2.6.1.1). Catalysed by aspartate aminotransferase: aspC_2.
  D-Alanine <=> D-Alanyl-D-alanine. ATP + 2 D-Alanine <=> ADP + Orthophosphate + D-Alanyl-D-alanine (R01150, EC 6.3.2.4). Catalysed by D-alanine-D-alanine ligase: ddlA (NCTC8068_00837), ddlB (NCTC8068_04353).
  Pyruvate <=> Mercaptopyruvate. Mercaptopyruvate + Thioredoxin <=> Hydrogen sulfide + Pyruvate + Thioredoxin disulfide (R03105, EC 2.8.1.2). Catalysed by thiosulfate/3-mercaptopyruvate sulfurtransferase: rhdA (NCTC8068_00507), sseA (NCTC8068_05083).
  L-Cysteine <=> D-Cysteine (R00903, EC 5.1.1.10). Catalysed by amino-acid racemase: ygeA.
  D-Cysteine <=> Pyruvate. D-Cysteine + H2O <=> Hydrogen sulfide + Ammonia + Pyruvate (R01874, EC 4.4.1.15). Catalysed by D-cysteine desulfhydrase: dcyD (NCTC8068_00254).
  Pyruvate <=> Acetate. Pyruvate + Ubiquinone + H2O <=> Acetate + Ubiquinol + CO2 (R03145, EC 1.2.5.1). Catalysed by pyruvate dehydrogenase (quinone): poxB (NCTC8068_02687).
  3-Sulfinylpyruvate <=> 3-Sulfino-L-alanine. 3-Sulfino-L-alanine + 2-Oxoglutarate <=> 3-Sulfinylpyruvate + L-Glutamate (R02619, EC 2.6.1.1). Catalysed by aspartate aminotransferase: aspC_2.
  L-Cysteine + [Enzyme]-cysteine <=> [Enzyme]-S-sulfanylcysteine. [Enzyme]-cysteine + L-Cysteine <=> [Enzyme]-S-sulfanylcysteine + L-Alanine (R07460, EC 2.8.1.7). Catalysed by cysteine desulfurase: iscS_1 (NCTC8068_01053), iscS_2 (NCTC8068_01904).
  Taurine <=> Sulfoacetaldehyde. Taurine + H2O + 2 Ferricytochrome c <=> Sulfoacetaldehyde + Ammonia + 2 Ferrocytochrome c + 2 H+ (R01685, EC 1.4.2.-). Catalysed by taurine dehydrogenase large subunit: puuB_3 (NCTC8068_02106).
  Mercaptopyruvate <=> L-Cysteine. L-Cysteine + 2-Oxoglutarate <=> Mercaptopyruvate + Glutamate (R00896, EC 2.6.1.1). Catalysed by aspartate aminotransferase: aspC_2.
  Phosphoenolpyruvate <=> Pyruvate. Nucleoside triphosphate + Pyruvate <=> NDP + Phosphoenolpyruvate (R02320, EC 2.7.1.40). Catalysed by pyruvate kinase: pyk, pykA.
  Oxaloacetate <=> L-Aspartate. L-Aspartate + H2O + Oxygen <=> Oxaloacetate + Ammonia + Hydrogen peroxide (R00357, EC 1.4.3.16). Catalysed by L-aspartate oxidase: nadB.
  Glyoxylate <=> Glycolate. Glycolate + NAD+ <=> Glyoxylate + NADH + H+ (R00717, EC 1.1.1.29). Catalysed by glycerate dehydrogenase: hprA.
  2-Oxoglutarate <=> Succinyl-CoA. 2-Oxoglutarate + CoA + NAD+ <=> Succinyl-CoA + CO2 + NADH + H+ (R08549, EC 1.2.1.105). Catalysed by 2-oxoglutarate dehydrogenase E1 component: sucA; dihydrolipoyl dehydrogenase: bkdC, lpdG; 2-oxoglutarate dehydrogenase E2 component (dihydrolipoamide succinyltransferase): sucB.
  D-Glutamate <=> D-Glutamine. D-Glutamine + H2O <=> D-Glutamate + Ammonia (R01579, EC 3.5.1.2, 3.5.1.38). Catalysed by glutaminase: glsA; glutamin-(asparagin-)ase: ansB.
  L-Glutamine <=> D-Glutamine (R00579, EC 5.1.1.10). Catalysed by amino-acid racemase: ygeA.
  (3S)-Citramalyl-CoA <=> Itaconyl-CoA. (3S)-Citramalyl-CoA <=> Itaconyl-CoA + H2O (R02491, EC 4.2.1.56). Catalysed by itaconyl-CoA hydratase: phaJ_1 (NCTC8068_02061); itaconyl-CoA hydratase / mesaconyl-C4 CoA hydratase: NCTC8068_02066, NCTC8068_02528, NCTC8068_02749.
  (3S)-Citramalyl-CoA <=> (S)-2-Methylmalate. Succinyl-CoA + (S)-2-Methylmalate <=> Succinate + (3S)-Citramalyl-CoA (R03154, EC 2.8.3.22). Catalysed by itaconate CoA-transferase: frc_5 (NCTC8068_02525).
  Long-chain acyl-[acyl-carrier protein] <=> 5'-Methylthioadenosine. Acyl-[acyl-carrier protein] + S-Adenosyl-L-methionine <=> Acyl-carrier protein + 5'-Methylthioadenosine + N-Acyl-L-homoserine lactone (R08940, EC 2.3.1.184). Catalysed by acyl homoserine lactone synthase: rhlI (NCTC8068_02759).
  5'-Methylthioadenosine <=> 5'-S-Methyl-5'-thioinosine. 5'-Methylthioadenosine + H2O <=> 5'-S-Methyl-5'-thioinosine + Ammonia (R09660, EC 3.5.4.31). Catalysed by 5-methylthioadenosine/S-adenosylhomocysteine deaminase: mtaD (NCTC8068_01758).
  2-Methylpropanoyl-CoA <=> 2-Methylprop-2-enoyl-CoA. 2-Methylpropanoyl-CoA + Acceptor <=> 2-Methylprop-2-enoyl-CoA + Reduced acceptor (R02661, EC 1.3.8.1, 1.3.8.7). Catalysed by butyryl-CoA dehydrogenase: NCTC8068_02307; acyl-CoA dehydrogenase: NCTC8068_01634, NCTC8068_02527, bbsG.
  2-Methylprop-2-enoyl-CoA <=> (S)-3-Hydroxyisobutyryl-CoA. 2-Methylprop-2-enoyl-CoA + H2O <=> (S)-3-Hydroxyisobutyryl-CoA (R04224, EC 4.2.1.17). Catalysed by enoyl-CoA hydratase: echA8_3; 3-hydroxyacyl-CoA dehydrogenase / enoyl-CoA hydratase / 3-hydroxybutyryl-CoA epimerase: fadJ; 3-hydroxyacyl-CoA dehydrogenase / enoyl-CoA hydratase / 3-hydroxybutyryl-CoA epimerase / enoyl-CoA isomerase: fadB.
  (S)-3-Hydroxyisobutyrate <=> (S)-Methylmalonate semialdehyde. (S)-3-Hydroxyisobutyrate + NAD+ <=> (S)-Methylmalonate semialdehyde + NADH + H+ (R05066, EC 1.1.1.31). Catalysed by 3-hydroxyisobutyrate dehydrogenase: Hgd_1 (NCTC8068_00676).
  (S)-Methylmalonate semialdehyde <=> Propanoyl-CoA. (S)-Methylmalonate semialdehyde + CoA + NAD+ <=> Propanoyl-CoA + CO2 + NADH + H+ (R00935, EC 1.2.1.27). Catalysed by malonate-semialdehyde dehydrogenase (acetylating) / methylmalonate-semialdehyde dehydrogenase: mmsA_1, mmsA_2, mmsA_3, mmsA_4.
  (S)-Methylmalonate semialdehyde <=> Methylmalonate. (S)-Methylmalonate semialdehyde + NAD+ + H2O <=> Methylmalonate + NADH + H+ (R03869, EC 1.2.1.3). Catalysed by aldehyde dehydrogenase (NAD+): NCTC8068_02118.
  (S)-Methylmalonate semialdehyde <=> L-3-Aminoisobutanoate. L-Alanine + (S)-Methylmalonate semialdehyde <=> Pyruvate + L-3-Aminoisobutanoate (R04187, EC 2.6.1.18). Catalysed by beta-alanine--pyruvate transaminase: NCTC8068_00660.
  2-Methylpropanoyl-CoA <=> [Dihydrolipoyllysine-residue (2-methylpropanoyl)transferase] S-(2-methylpropanoyl)dihydrolipoyllysine. 2-Methylpropanoyl-CoA + Enzyme N6-(dihydrolipoyl)lysine <=> CoA + [Dihydrolipoyllysine-residue (2-methylpropanoyl)transferase] S-(2-methylpropanoyl)dihydrolipoyllysine (R02662, EC 2.3.1.168). Catalysed by 2-oxoisovalerate dehydrogenase E2 component (dihydrolipoyl transacylase): bkdB.
  D-Phenylalanine <=> Phenylpyruvate. D-Phenylalanine + H2O + Quinone <=> Phenylpyruvate + Ammonia + Hydroquinone (R01374, EC 1.4.5.1). Catalysed by D-amino-acid dehydrogenase: NCTC8068_05024, thiO_3 (NCTC8068_05246).
  Phenylpyruvate <=> 2-Hydroxyphenylacetate. Phenylpyruvate + Oxygen <=> 2-Hydroxyphenylacetate + CO2 (R01372, EC 1.13.11.27). Catalysed by 4-hydroxyphenylpyruvate dioxygenase: hpd.
  2-Phenylacetamide <=> Phenylacetic acid. 2-Phenylacetamide + H2O <=> Phenylacetic acid + Ammonia (R02540, EC 3.5.1.4). Catalysed by amidase: gatA_1 (NCTC8068_03344).
  L-Phenylalanine <=> N-Acetyl-L-phenylalanine. Acetyl-CoA + L-Phenylalanine <=> CoA + N-Acetyl-L-phenylalanine (R00693, EC 2.3.1.53). Catalysed by L-phenylalanine/L-methionine N-acetyltransferase: NCTC8068_02290.
  L-Phenylalanine <=> L-Tyrosine. Tetrahydrobiopterin + L-Phenylalanine + Oxygen <=> Dihydrobiopterin + L-Tyrosine + H2O (R01795, EC 1.14.16.1). Catalysed by phenylalanine-4-hydroxylase: phhA (NCTC8068_03815).
  Mandelonitrile <=> Prunasin. Prunasin + H2O <=> Mandelonitrile + D-Glucose (R02558, EC 3.2.1.21). Catalysed by beta-glucosidase: bglX (NCTC8068_01292).
  Prunasin <=> Amygdalin. Prunasin + D-Glucose <=> Amygdalin + H2O (R02985, EC 3.2.1.21). Catalysed by beta-glucosidase: bglX.
  Quercetin <=> Isoquercitrin. Isoquercitrin + H2O <=> Quercetin + beta-D-Glucose (R13065, EC 3.2.1.21). Catalysed by beta-glucosidase: bglX.
  Itaconate <=> Itaconyl-CoA. ATP + Itaconate + CoA <=> ADP + Orthophosphate + Itaconyl-CoA (R02404, EC 6.2.1.5). Catalysed by succinyl-CoA synthetase alpha subunit: sucD; succinyl-CoA synthetase beta subunit: sucC.
  Itaconate <=> Itaconyl-CoA. Succinyl-CoA + Itaconate <=> Succinate + Itaconyl-CoA (R02407, EC 2.8.3.-). Catalysed by itaconate CoA-transferase: frc_5.
  2-Deoxy-5-keto-D-gluconic acid 6-phosphate <=> 2-Deoxy-5-keto-D-gluconic acid. 2-Deoxy-5-keto-D-gluconic acid + ATP <=> 2-Deoxy-5-keto-D-gluconic acid 6-phosphate + ADP (R05661, EC 2.7.1.92). Catalysed by 5-dehydro-2-deoxygluconokinase: iolC_3 (NCTC8068_02991).

The pathway described above: Metabolic pathways - Pseudomonas mucidolens
KEGG pathway pmud01100
